Diterpenoid biosynthesis in Arabidopsis thaliana
Subsystem of model (SysBioInra/RBApy), a genome-scale metabolic model of Arabidopsis thaliana. It holds 20 reactions and 11 genes.

1. copalyl diphosphate synthase / CPS / ent-kaurene synthetase A (GA1), EC 5.5.1.13
   Geranylgeranyl diphosphate -> ent-Copalyl diphosphate  (cytosol)
   Genes: GA1

2. ent-kaurene synthase / ent-kaurene synthetase B (KS) (GA2), EC 4.2.3.19
   ent-Copalyl diphosphate -> ent-Kaurene + Pyrophosphate_c  (cytosol)
   Genes: GA2

3. cytochrome P450 ent-kaurene oxidase (GA3), EC 1.14.13.78
   ent-Kaurene + Oxygen_c + NADPH + H+_c -> Kaur-16-en-18-ol + H2O_c + NADP+  (cytosol)
   Genes: GA3

4. cytochrome P450 ent-kaurene oxidase (GA3), EC 1.14.13.78
   Kaur-16-en-18-ol + Oxygen_c + H+_c + NADPH -> Kaur-16-en-18-al + 2 H2O_c + NADP+  (cytosol)
   Genes: GA3

5. cytochrome P450 ent-kaurene oxidase (GA3), EC 1.14.13.78
   Kaur-16-en-18-al + Oxygen_c + NADPH -> Kaur-16-en-18-oic acid + H2O_c + NADP+  (cytosol)
   Genes: GA3

6. ent-kaurenoic acid hydroxylase, putative / cytochrome P450, putative, EC 1.14.13.79
   Kaur-16-en-18-oic acid + Oxygen_c + H+_c + NADPH -> ent-7alpha-Hydroxykaur-16-en-19-oic acid + H2O_c + NADP+  (cytosol)
   Genes: KAO2

7. ent-kaurenoic acid hydroxylase, putative / cytochrome P450, putative, EC 1.14.13.79
   ent-7alpha-Hydroxykaur-16-en-19-oic acid + Oxygen_c + H+_c + NADPH -> Gibberellin A12 aldehyde + 2 H2O_c + NADP+  (cytosol)
   Genes: KAO2

8. ent-kaurenoic acid hydroxylase, putative / cytochrome P450, putative, EC 1.14.13.79
   Gibberellin A12 aldehyde + Oxygen_c + NADPH -> Gibberellin A12 + H2O_c + NADP+  (cytosol)
   Genes: KAO2

9. gibberellin 20-oxidase, EC 1.14.11.12
   Gibberellin A12 + 2-Oxoglutarate_c + Oxygen_c -> Gibberellin A15 open lactone + Succinate_c + CO2_c  (cytosol)
   Genes: GA20OX1 or GA20OX3 or GA20OX2

10. gibberellin 20-oxidase, EC 1.14.11.12
   Gibberellin A15 open lactone + 2-Oxoglutarate_c + Oxygen_c -> Gibberellin A24 + Succinate_c + CO2_c + H2O_c  (cytosol)
   Genes: GA20OX1 or GA20OX3 or GA20OX2

11. gibberellin 20-oxidase, EC 1.14.11.12
   Gibberellin A24 -> Gibberellin A9 + CO2_c  (cytosol)
   Genes: GA20OX1 or GA20OX3 or GA20OX2

12. gibberellin 3-beta-dioxygenase / gibberellin 3 beta-hydroxylase (GA4), EC 1.14.11.15
   Gibberellin A9 + 2-Oxoglutarate_c + Oxygen_c -> Gibberellin A4 + Succinate_c + CO2_c  (cytosol)
   Genes: GA3OX1 or GA3OX2

13. gibberellin 2-oxidase / GA2-oxidase (GA2OX2), EC 1.14.11.13
   Gibberellin A4 + 2-Oxoglutarate_c + Oxygen_c -> Gibberellin A34 + Succinate_c + CO2_c  (cytosol)
   Genes: ATGA2OX1 or ATGA2OX3

14. gibberellin 2-oxidase / GA2-oxidase (GA2OX2), EC 1.14.11.13
   Gibberellin A9 + 2-Oxoglutarate_c + Oxygen_c -> Gibberellin A51 + Succinate_c + CO2_c  (cytosol)
   Genes: ATGA2OX1 or ATGA2OX3

15. ent-kaurenoic acid hydroxylase, putative / cytochrome P450, putative, EC 1.14.13.79
   ent-7alpha-Hydroxykaur-16-en-19-oic acid + Oxygen_c + H+_c + NADPH -> 6beta,7beta-Dihydroxykaurenoic acid + H2O_c + NADP+  (cytosol)
   Genes: KAO2

16. gibberellin 2-oxidase / GA2-oxidase (GA2OX2), EC 1.14.11.13
   Gibberellin A1 + 2-Oxoglutarate_c + Oxygen_c -> 2beta-Hydroxygibberellin 1 + Succinate_c + CO2_c  (cytosol)
   Genes: ATGA2OX1 or ATGA2OX3

17. gibberellin 20-oxidase, EC 1.14.11.12
   Gibberellin A53 + 2-Oxoglutarate_c + Oxygen_c -> Gibberellin A44 diacid + Succinate_c + CO2_c  (cytosol)
   Genes: GA20OX1 or GA20OX3 or GA20OX2

18. gibberellin 20-oxidase, EC 1.14.11.12
   Gibberellin A44 diacid + 2-Oxoglutarate_c + Oxygen_c -> Gibberellin A19 + Succinate_c + CO2_c + H2O_c  (cytosol)
   Genes: GA20OX1 or GA20OX3 or GA20OX2

19. gibberellin 20-oxidase, EC 1.14.11.12
   Gibberellin A19 -> Gibberellin A20 + CO2_c  (cytosol)
   Genes: GA20OX1 or GA20OX3 or GA20OX2

20. gibberellin 2-oxidase / GA2-oxidase (GA2OX2), EC 1.14.11.13
   Gibberellin A20 + 2-Oxoglutarate_c + Oxygen_c -> Gibberellin A29 + Succinate_c + CO2_c  (cytosol)
   Genes: ATGA2OX1 or ATGA2OX3